Organism: Mus musculus
Category: Metabolite Pathway / Metabolic
Propagated by homology from PW016408

Description:
Phosphatidylethanolamines (PE) are a class of phospholipids that incorporate a phosphoric acid headgroup into a diacylglycerol backbone. They are the second most abundant phospholipid in eukaryotic cell membranes, and contrary to phosphatidylcholine, it is concentrated with phosphatidylserine in the cell membrane's inner leaflet. In the visualization, all enzymes that are dark green in colour are membrane-localized. The first pathway synthesizes phosphatidylethanolamine from ethanolamine via the Kennedy pathway. First, the cytosol-localized enzyme choline/ethanolamine kinase catalyzes the conversion of choline into phosphocholine. Second, choline-phosphate cytidylyltransferase, localized to the endoplasmic reticulum membrane, catalyzes the conversion of phosphocholine to CDP-choline. Last, choline/ethanolaminephosphotransferase catalyzes phosphatidylcholine biosynthesis from CDP-choline. It requires either magnesium or manganese ions as cofactors. Phosphatidylethanolamine is also synthesized from phosphatidylserine at the mitochondrial inner membrane by phosphatidylserine decarboxylase. Phosphatidylserine, itself, is synthesized using a base-exchange reaction with phosphatidylcholine. This reaction is catalyzed by phosphatidylserine synthase which is located in the endoplasmic reticulum membrane.

Proteins:
Phosphatidylserine synthase 1 (Ptdss1, Q99LH2); Ethanolamine-phosphate cytidylyltransferase (Pcyt2, Q922E4); Choline kinase alpha (Chka, O54804); Choline/ethanolaminephosphotransferase 1 (Cept1, Q8BGS7); Phosphatidylserine decarboxylase proenzyme, mitochondrial (Pisd, Q8BSF4)

Metabolites:
Adenosine diphosphate; Adenosine triphosphate; CDP-Ethanolamine; Carbon dioxide; Choline; Cytidine monophosphate; Cytidine triphosphate; DG(20:3(8Z,11Z,14Z)/20:4(5Z,8Z,11Z,14Z)/0:0); Ethanolamine; Hydrogen Ion; L-Serine; O-Phosphoethanolamine; PC(20:3(8Z,11Z,14Z)/20:4(5Z,8Z,11Z,14Z)); PE(20:3(8Z,11Z,14Z)/20:4(5Z,8Z,11Z,14Z)); PS(20:3(8Z,11Z,14Z)/20:4(5Z,8Z,11Z,14Z)); Pyrophosphate

Steps:
1. Ethanolamine + Adenosine triphosphate => Adenosine diphosphate + Hydrogen Ion + O-Phosphoethanolamine; catalysed by Choline kinase alpha (Chka); EC 2.7.1.82
2. Cytidine triphosphate + O-Phosphoethanolamine => CDP-Ethanolamine + Pyrophosphate; catalysed by Ethanolamine-phosphate cytidylyltransferase (Pcyt2); EC 2.7.7.14
3. CDP-Ethanolamine + DG(20:3(8Z,11Z,14Z)/20:4(5Z,8Z,11Z,14Z)/0:0) => Cytidine monophosphate + PE(20:3(8Z,11Z,14Z)/20:4(5Z,8Z,11Z,14Z)); catalysed by Choline/ethanolaminephosphotransferase 1 (Cept1)
4. Transport: PE(20:3(8Z,11Z,14Z)/20:4(5Z,8Z,11Z,14Z)) [Endoplasmic Reticulum Membrane] => PE(20:3(8Z,11Z,14Z)/20:4(5Z,8Z,11Z,14Z)) [Mitochondrial Inner Membrane]
5. L-Serine + PC(20:3(8Z,11Z,14Z)/20:4(5Z,8Z,11Z,14Z)) => PS(20:3(8Z,11Z,14Z)/20:4(5Z,8Z,11Z,14Z)) + Choline; catalysed by Phosphatidylserine synthase 1 (Ptdss1); EC 2.7.8.-
6. Transport: PS(20:3(8Z,11Z,14Z)/20:4(5Z,8Z,11Z,14Z)) [Endoplasmic Reticulum Membrane] => PS(20:3(8Z,11Z,14Z)/20:4(5Z,8Z,11Z,14Z)) [Mitochondrial Inner Membrane]
7. PS(20:3(8Z,11Z,14Z)/20:4(5Z,8Z,11Z,14Z)) => PE(20:3(8Z,11Z,14Z)/20:4(5Z,8Z,11Z,14Z)) + Carbon dioxide; catalysed by Phosphatidylserine decarboxylase proenzyme, mitochondrial (Pisd)

Linked pathways:
Phosphatidylcholine Biosynthesis via PC(20:3(8Z,11Z,14Z)/20:4(5Z,8Z,11Z,14Z))

References:
PMID 19468303, PMID 15489334, PMID 15161093, PMID 21183079, PMID 10432300, PMID 16141072, PMID 6862014

Pathway: Phosphatidylethanolamine Biosynthesis PE(20:3(8Z,11Z,14Z)/20:4(5Z,8Z,11Z,14Z)) (SMP0071630, PW072646)